One subsystem of Path2Models BMID000000141262, a genome-scale metabolic model of Zymomonas mobilis subsp. mobilis (strain ATCC 31821 / ZM4 / CP4): 3 reactions and 7 genes.
The model assigns no subsystems; reactions are grouped by the KEGG pathway of their KEGG reaction, so a group may be only a fragment of its pathway. Arrows are two-way because the pipeline did not curate directions.

reaction | equation | compartment | EC | gene rule | PMID
reduced ferredoxin:acetylene oxidoreductase (ATP-hydrolysing) | 2 H(+) + reduced ferredoxin + H2O + ATP + acetylene ⇌ oxidized ferredoxin + ADP + phosphate + ethene | intracellular | 1.18.6.1 | ZMO1823 or ZMO1824 or ZMO1825 or ZMO1836 | -
trans-3-Chloro-2-propene-1-ol:NAD+ oxidoreductase | H(+) + NADH(2-) + trans-3-Chloroallyl aldehyde ⇌ 3-chloroprop-2-en-1-ol + NAD(+) | intracellular | 1.1.1.1 | ZMO1236 or ZMO1596 or ZMO1722 | -
cis-3-chloro-2-propene-1-ol:NAD+ oxidoreductase | H(+) + NADH(2-) + cis-3-Chloroallyl aldehyde ⇌ cis-3-chloroprop-2-en-1-ol + NAD(+) | intracellular | 1.1.1.1 | ZMO1236 or ZMO1596 or ZMO1722 | -

Subsystem: Chloroalkane and chloroalkene degradation